One subsystem of AGORA2 Streptococcus mutans KK23, a genome-scale metabolic model of Streptococcus mutans KK23, version 2.01: 5 reactions and 14 genes.

- 3,4-Dihydroxymandelaldehyde + H+ + NADH <=> 3,4-Dihydroxyphenylethyleneglycol + NAD+ in the cytosol. 3, 4-Dihydroxyphenylethyleneglycol:NAD+ Oxidoreductase (EC 1.1.1.1), encoded by D818_RS08070 or D818_RS00665. Rhea 31150; KEGG R04880; MetaNetX MNXR94833.
- NAD+ + Prephenate => 3-(4-hydroxyphenyl)pyruvate + CO2 + NADH in the cytosol. prephenate dehydrogenase (EC 1.3.1.12), encoded by 1257039.3.698_15.peg. MetaNetX MNXR4402.
- 2-Oxoglutarate + L-tyrosine <=> 3-(4-hydroxyphenyl)pyruvate + L-glutamate in the cytosol. Tyrosine Transaminase (EC 2.6.1.1, 2.6.1.5, 2.6.1.57, 2.6.1.9), encoded by 1257039.3.1093_21.peg or 1257039.3.24_18.peg or 1257039.3.461_20.peg or 1257039.3.728_21.peg. KEGG R00734; MetaNetX MNXR105000.
- NADP+ + Prephenate => 3-(4-hydroxyphenyl)pyruvate + CO2 + NADPH in the cytosol. PrephenateNADP+ oxidoreductase(decarboxylating) (EC 1.3.1.13), encoded by WP_002300304.1 or D818_RS03830. MetaNetX MNXR4403.
- ATP + H+ + Protein tyrosine <=> Protein Tyrosine Phosphate + ADP in the cytosol. ATP:[protein]-L-tyrosine O-phosphotransferase (receptor-type), encoded by D818_RS00255 or WP_002309175.1 or WP_002263236.1 or WP_002308049.1 or WP_002308983.1.

Subsystem: Tyrosine metabolism